# Glycolysis (PW529964)

Organism: Dialister succinatiphilus YIT 11850
Category: Metabolic
Propagated by homology from PW294691

## Description
Glycolysis is a metabolic pathway consisting of ten reactions that convert glucose to pyruvate, releasing energy to form ATP and NADH. It occurs in two phases: the chemical priming phase and the energy-yielding phase. In the priming phase, D-glucose, which can be imported or derived from galactose metabolism, is phosphorylated to glucose-6-phosphate by a hexokinase-like enzyme, using ATP. This is then converted to fructose-6-phosphate, which is further phosphorylated to fructose-1,6-bisphosphate by 6-phosphofructokinase, also using ATP. Aldolase then splits fructose-1,6-bisphosphate into dihydroxyacetone phosphate and glyceraldehyde-3-phosphate, which can interconvert via triosephosphate isomerase. In the energy-yielding phase, glyceraldehyde-3-phosphate is converted to 1,3-bisphosphoglycerate by glyceraldehyde-3-phosphate dehydrogenase, producing NADH in the process. ATP is generated when 1,3-bisphosphoglycerate is converted to 3-phosphoglycerate. Further steps involve the conversion of 3-phosphoglycerate to 2-phosphoglycerate by phosphoglycerate mutase, followed by conversion to phosphoenolpyruvate by enolase. Finally, pyruvate kinase converts phosphoenolpyruvate to pyruvate, producing ATP in the process. Pyruvate then participates in further metabolic pathways, including pyruvate metabolism, tyrosine metabolism, and the synthesis of pantothenate and CoA.